One subsystem of 1196178.3 (emmamglass/PATHGENN), a genome-scale metabolic model of Listeria monocytogenes serotype 1/2a str. 98-2035: 19 reactions and 48 genes.
The model file names no subsystems; reactions are grouped by the subsystem or pathway that their identifiers have in BiGG, VMH, KEGG or MetaCyc, so a group may be only a fragment of its pathway.
The model names genes by KEGG entries, such as lsg:lse_2550. These are probably homologs, not this organism's own genes.

reaction | equation | compartment | EC | gene rule | PMID
2-Dehydro-3-Deoxy-D-Gluconate-6-Phosphate D-Glyceraldehyde-3-Phosphate-Lyase | 2-Keto-3-deoxy-6-phosphogluconate <=> Pyruvate + Glyceraldehyde3-phosphate | cytosol | 4.1.2.-, 4.1.2.14 | lsg:lse_2550 or lmr:LMR479A_2079 | -
Transaldolase | Glyceraldehyde3-phosphate + Sedoheptulose7-phosphate <=> D-Erythrose4-phosphate + D-fructose-6-phosphate | cytosol | 2.2.1.2 | lmo:lmo0343 or lmo:lmo2743 or aoe:Clos_2596 or carn:FPV25_01390 | -
D-Fructose 6-phosphate:D-glyceraldehyde-3-phosphate glycolaldehyde transferase | D-Xylulose5-phosphate + D-Erythrose4-phosphate <=> Glyceraldehyde3-phosphate + 6-O-phosphonato-beta-D-fructofuranose | cytosol | 2.2.1.1 | lmn:LM5578_0377 or apv:Apar_0129 or lmo:lmo1033 or lmn:LM5578_1443 or lmn:LM5578_1114 or lmo:lmo2660 | -
Transketolase | alpha-D-Ribose 5-phosphate + D-Xylulose5-phosphate <=> Glyceraldehyde3-phosphate + Sedoheptulose7-phosphate | cytosol | 2.2.1.1 | lmn:LM5578_0377 or apv:Apar_0129 or lmo:lmo1033 or lmn:LM5578_1443 or lmn:LM5578_1114 or lmo:lmo2660 | -
2-Deoxy-D-Ribose-5-Phosphate Acetaldehyde-Lyase (D-Glyceraldehyde-3-Phosphate-Forming) | deoxyribose-5-phosphate <=> Acetaldehyde + Glyceraldehyde3-phosphate | cytosol | 4.1.2.4 | lmn:LM5578_2197 | -
D-Arabino-Hex-3-Ulose-6-Phosphate Isomerase | D-arabino-6-Phospho-hex-3-ulose <=> 6-O-phosphonato-beta-D-fructofuranose | cytosol | 5.3.1.27 | ciu:G4D55_20120 or jeo:JMA_08730 | -
Ribokinase | D-Ribose + ATP <=> ADP + H+ + ribose-5-phosphate | cytosol | 2.7.1.15 | pmai:CF386_10705 or mbj:KQ51_01759 or pvl:AOB99_08105 or sera:Ser39006_001455 | -
5-phosphoribose isomerase | ribose-5-phosphate <=> D-Ribulose5-phosphate | cytosol | 5.3.1.6 | twi:Thewi_0157 or lmn:LM5578_1057 or lmn:LM5578_0521 or lmom:IJ09_11365 or lmo:lmo2662 or lmn:LM5578_0816 or lmo:lmo0345 | -
Erythrose-4-Phosphate Epimerase | D-Ribulose5-phosphate <=> D-Xylulose5-phosphate | cytosol | 5.1.3.1 | lmo:lmo0735 or lmn:LM5578_2020 or lmn:LM5578_0201 or lmn:LM5578_0528 or cml:BN424_1535 or lmo:lmo2661 or lmn:LM5578_0522 | -
Phosphogluconate Dehydrogenase (Decarboxylating) | NADP + 6-Phospho-D-gluconate <=> NADPH + CO2 + D-Ribulose5-phosphate | cytosol | 1.1.1.351, 1.1.1.44 | snu:SPNA45_01674 or lmo:lmo1376 or mkr:MKOR_00050 | -
5-phosphoribose pyrophosphorylase | ATP + ribose-5-phosphate <=> AMP + H+ + PRPP | cytosol | 2.7.6.1 | lmo:lmo0199 or lmo:lmo0509 | -
ATP:(R)-glycerate 2-phosphotransferase | Glycerate + ATP <=> 2-Phospho-D-glycerate + ADP + H+ | cytosol | 2.7.1.-, 2.7.1.165, 2.7.1.31 | lmn:LM5578_0123 or caer:CSV91_07250 or lmn:LM5578_0025 | -
Gluconokinase | GLCN + ATP <=> ADP + H+ + 6-Phospho-D-gluconate | cytosol | 2.7.1.12 | lmo:lmo2712 | -
6-Phosphogluconolactonase | 6-phospho-D-glucono-1-5-lactone + H2O <=> 6-Phospho-D-gluconate + H+ | cytosol | 3.1.1.31 | lmn:LM5578_0586 | -
Phosphoglucomutase | Ribose 1-phosphate <=> alpha-D-Ribose 5-phosphate | cytosol | 5.4.2.2, 5.4.2.7 | lmn:LM5578_2670 or salx:SALLE_v1c03860 or lmo:lmo1954 | -
6-phosphoglucose dehydrogenase | NADP + beta-D-Glucose 6-phosphate <=> NADPH + H+ + 6-phospho-D-glucono-1-5-lactone | cytosol | 1.1.1.49 | lmn:LM5578_2179 | -
ATP:2-dehydro-3-deoxy-D-gluconate 6-phosphotransferase | 2-keto-3-deoxygluconate + ATP <=> 2-Dehydro-3-deoxy-D-galactonate 6-phosphate + ADP + H+ | cytosol | 2.7.1.45 | sulz:C1J03_17390 | -
2-Deoxy-D-ribose 1-phosphate 1,5-phosphomutase | deoxyribose-1-phosphate <=> deoxyribose-5-phosphate | cytosol | 5.4.2.7 | lmo:lmo1954 | -
Deoxyribokinase | deoxyribose-5-phosphate + ADP + H+ <=> Thyminose + ATP | cytosol | 2.7.1.15 | pmai:CF386_10705 or mbj:KQ51_01759 or pvl:AOB99_08105 or sera:Ser39006_001455 | -

Subsystem: Pentose phosphate pathway